One subsystem of AGORA 1.03 Capnocytophaga sputigena ATCC 33612, a genome-scale metabolic model of Capnocytophaga sputigena ATCC 33612: 9 reactions and 10 genes.

- D-Fructose 1-phosphate <=> Dihydroxyacetone phosphate + D-Glyceraldehyde in the cytosol. D-Fructose 1-Phosphate D-Glyceraldehyde-3-Phosphate-Lyase (EC 4.1.2.13), encoded by g.2243.peg.491.
- GDP + H+ + D-Mannose 1-phosphate => GDP-alpha-D-mannose(2-) + phosphate in the cytosol. Mannose-1-Phosphate Guanylyltransferase (GDP) (EC 2.7.7.22), encoded by g.2243.peg.1583 or g.2243.peg.1583.
- GDP-alpha-D-mannose(2-) => GDP-4-dehydro-6-deoxy-alpha-D-mannose(2-) + H2O in the cytosol. GDP-D-Mannose Dehydratase (EC 4.2.1.47), encoded by g.2243.peg.2133.
- GDP-4-dehydro-6-deoxy-alpha-D-mannose(2-) + H+ + NADPH => GDP-L-fucose(2-) + NADP+ in the cytosol. GDP-L-Fucose Synthase (EC 1.1.1.271), encoded by g.2243.peg.2059.
- D-Mannose 1-phosphate <=> D-Mannose 6-phosphate in the cytosol. Phosphomannomutase (EC 5.4.2.8), encoded by g.2243.peg.2279.
- D-Mannose 6-phosphate <=> D-Fructose 6-phosphate in the cytosol. Mannose-6-Phosphate Isomerase (EC 5.3.1.8), encoded by g.2243.peg.631.
- D-Fructose 6-phosphate + UTP => D-Fructose 1,6-bisphosphate + H+ + UDP in the cytosol. UTP:D-Fructose-6-Phosphate 1-Phosphotransferase, encoded by g.2243.peg.1069 or g.2243.peg.768.
- D-glucose <=> D-Fructose in the cytosol. xylose isomerase (EC 5.3.1.5), encoded by g.2243.peg.1753.
- ATP + D-Fructose => ADP + D-Fructose 6-phosphate + H+ in the cytosol. Hexokinase (D-Fructose:ATP) (EC 2.7.1.1, 2.7.1.4), encoded by g.2243.peg.1706.

Subsystem: Fructose and mannose metabolism